One subsystem of 29361.42 (emmamglass/ProbioticsAndWomensHealth), a genome-scale metabolic model of Faecalimonas nexilis: 13 reactions and 24 genes.
The model file names no subsystems; reactions are grouped by the subsystem or pathway that their identifiers have in BiGG, VMH, KEGG or MetaCyc, so a group may be only a fragment of its pathway.
Identifiers like csci:HDCHBGLK_01948 are KEGG genes, often of other species, which seem to stand in for this genome's matching genes.

1. GLUN, EC 3.5.1.2, 3.5.1.38, 6.3.5.4
   H2O + L-Glutamine -> NH3 + L-Glutamate  (cytosol)
   Genes: haxi:HAALTHF_04080n or csci:HDCHBGLK_01948 or blau:DQQ01_08890 or blau:DQQ01_08895

2. Glutamate-Ammonia Ligase, EC 6.3.1.2
   ATP + NH3 + L-Glutamate -> ADP + Phosphate + L-Glutamine + H+  (cytosol)
   Genes: bhan:CGC63_13935 or rho:RHOM_02515 or csci:HDCHBGLK_01655

3. AS, EC 6.3.5.4
   H2O + ATP + L-Aspartate + L-Glutamine -> L-Asparagine + PPi + AMP + L-Glutamate + 2 H+  (cytosol)
   Genes: rto:RTO_06950 or cbol:CGC65_12285 or blau:DQQ01_08915 or rgn:RGna_05115

4. GOGAT, EC 1.4.1.13
   NADP + 2 L-Glutamate <-> NADPH + 2-Oxoglutarate + L-Glutamine + H+  (cytosol)
   Genes: phx:KGNDJEFE_01414 or rgn:RGna_01535 or bbay:A4V04_07485

5. Glutamate Dehydrogenase 2, EC 1.4.1.3, 1.4.1.4
   H2O + NADP + L-Glutamate <-> NADPH + NH3 + 2-Oxoglutarate + H+  (cytosol)
   Genes: phx:KGNDJEFE_01414 or rgn:RGna_04055 or rgn:RGna_01535 or bbay:A4V04_07485

6. 2-oxoglutarate-glutamate aminotransferase, EC 2.6.1.1
   2-Oxoglutarate + L-Aspartate <-> L-Glutamate + Oxaloacetate  (cytosol)
   Genes: csci:HDCHBGLK_02333

7. Glucosamine--Fructose-6-Phosphate Aminotransferase (Isomerizing), EC 2.6.1.16
   L-Glutamine + D-fructose-6-phosphate <-> L-Glutamate + D-Glucosamine phosphate  (cytosol)
   Genes: csci:HDCHBGLK_03597

8. ASNN, EC 3.5.1.1, 3.5.1.38
   H2O + L-Asparagine -> NH3 + L-Aspartate  (cytosol)
   Genes: lec:LGMK_02530 or pxv:FXF36_08355

9. L-Aspartate ammonia-lyase, EC 3.5.1.38, 4.3.1.1
   L-Aspartate <-> Fumarate + NH3  (cytosol)
   Genes: slr:L21SP2_1966

10. 2-(Nomega-L-arginino)succinate arginine-lyase (fumarate-forming), EC 4.3.2.1
   L-Argininosuccinate <-> L-Arginine + Fumarate  (cytosol)
   Genes: rto:RTO_03750

11. L-Aspartate:ammonia ligase (AMP-forming), EC 6.3.1.1, 6.3.5.4
   ATP + NH3 + L-Aspartate -> PPi + AMP + 2 H+ + L-Asparagine  (cytosol)
   Genes: rgn:RGna_06700

12. L-ASPARTATE-OXIDASE-RXN, EC 1.4.3.16, 1.4.3.2
   H2O + O2 + L-Aspartate -> NH3 + H2O2 + Oxaloacetate  (cytosol)
   Genes: csci:HDCHBGLK_00178

13. ARGSS, EC 6.3.4.5
   ATP + L-Aspartate + Citrulline -> PPi + AMP + 2 H+ + L-Argininosuccinate  (cytosol)
   Genes: bpro:PMF13cell1_02451

Genes: haxi:HAALTHF_04080n, csci:HDCHBGLK_01948, blau:DQQ01_08890, blau:DQQ01_08895, slr:L21SP2_1966, bhan:CGC63_13935, rho:RHOM_02515, csci:HDCHBGLK_01655, rto:RTO_06950, cbol:CGC65_12285, blau:DQQ01_08915, rgn:RGna_05115, phx:KGNDJEFE_01414, rgn:RGna_01535, bbay:A4V04_07485, rgn:RGna_04055, lec:LGMK_02530, pxv:FXF36_08355, rgn:RGna_06700, csci:HDCHBGLK_00178, rto:RTO_03750, bpro:PMF13cell1_02451, csci:HDCHBGLK_02333, csci:HDCHBGLK_03597

Subsystem: Alanine, aspartate and glutamate metabolism